Escherichia_50 (cgj-tang/MAMBO_MCMC_run): Glutathione metabolism
Organism: an organism or community that the file does not name
8 reactions and 14 genes.
The model file names no subsystems; reactions are grouped by the subsystem or pathway that their identifiers have in BiGG, VMH, KEGG or MetaCyc, so a group may be only a fragment of its pathway.

reaction | equation | compartment | EC | gene rule | PMID
rxn00650_c0: membrane alanyl aminopeptidase | H2O + Cys-Gly <-> Glycine + L-Cysteine | cytosol_0 | 3.4.11.1, 3.4.11.2, 3.4.11.23 | (kb|g.3211.peg.466) or (kb|g.3211.peg.1737) or (kb|g.3211.peg.2237) or ((kb|g.3211.peg.2836) or (kb|g.3211.peg.4848)) or (kb|g.3211.peg.941) or (kb|g.3211.peg.2836) or (kb|g.3211.peg.3680) or (kb|g.3211.peg.2428) | -
rxn00351_c0: gamma-L-Glutamyl-L-cysteine:glycine ligase (ADP-forming) | ATP + Glycine + gamma-Glutamylcysteine -> ADP + Phosphate + GSH + H+ | cytosol_0 | 6.3.2.3 | kb|g.3211.peg.2656 | -
rxn01403_c0: gamma-L-Glutamyl-L-cysteinyl-glycine:spermidine ligase (ADP-forming) | ATP + GSH + Spermidine -> ADP + Phosphate + H+ + Glutathionylspermidine | cytosol_0 | 6.3.1.8, 6.3.1.9 | kb|g.3211.peg.5242 | -
rxn01404_c0: gamma-L-Glutamyl-L-cysteinyl-glycine:spermidine amidase | H2O + Glutathionylspermidine <-> GSH + Spermidine | cytosol_0 | 3.5.1.-, 3.5.1.78 | kb|g.3211.peg.5242 | -
rxn00205_c0: Glutathione:hydrogen-peroxide oxidoreductase | H2O2 + 2 GSH -> 2 H2O + Oxidized glutathione | cytosol_0 | 1.11.1.9 | kb|g.3211.peg.1771 | -
rxn00086_c0: glutathione:NADP+ oxidoreductase | NADP + 2 GSH <-> NADPH + H+ + Oxidized glutathione | cytosol_0 | 1.6.4.2, 1.8.1.7 | kb|g.3211.peg.3655 | -
rxn00350_c0: glutathione hydralase (periplasmic) | H2O + GSH <-> L-Glutamate + Cys-Gly | cytosol_0 | 2.3.2.2, 3.4.19.13 | kb|g.3211.peg.528 | -
rxn00646_c0: L-Glutamate:L-cysteine gamma-ligase (ADP-forming) | ATP + L-Glutamate + L-Cysteine -> ADP + Phosphate + H+ + gamma-Glutamylcysteine | cytosol_0 | 6.3.2.2 | kb|g.3211.peg.2062 | -